One subsystem of lane821s003038_bin.1.o (franciscozorrilla/soil_auxo), a genome-scale metabolic model of an organism or community that the file does not name: 11 reactions and 13 genes.
The model file names no subsystems; reactions are grouped by the subsystem or pathway that their identifiers have in BiGG, VMH, KEGG or MetaCyc, so a group may be only a fragment of its pathway.

- 2-Dehydro-3-deoxy-D-gluconate 6-phosphate → Glyceraldehyde 3-phosphate + Pyruvate in the cytosol. 2-dehydro-3-deoxy-phosphogluconate aldolase (EC 4.1.2.14, 4.1.2.55), encoded by k141_284_flag_0_multi_1343_7267_len_264416_46.
- Glyceraldehyde 3-phosphate + Sedoheptulose 7-phosphate ⇌ D-Erythrose 4-phosphate + D-Fructose 6-phosphate in the cytosol. Transaldolase (EC 2.2.1.2), encoded by k141_201_flag_0_multi_1844_3512_len_431985_332.
- Sedoheptulose 1,7-bisphosphate ⇌ Dihydroxyacetone phosphate + D-Erythrose 4-phosphate in the cytosol. Sedoheptulose 1,7-bisphosphate D-glyceraldehyde-3-phosphate-lyase (EC 4.1.2.13), encoded by k141_180_flag_0_multi_1772_8822_len_38210_13.
- D-Erythrose 4-phosphate + D-Xylulose 5-phosphate ⇌ D-Fructose 6-phosphate + Glyceraldehyde 3-phosphate in the cytosol. Transketolase (EC 2.2.1.1), encoded by k141_180_flag_0_multi_1772_8822_len_38210_7 or k141_205_flag_0_multi_1593_2100_len_109631_38 or (k141_180_flag_0_multi_1772_8822_len_38210_6 and k141_180_flag_0_multi_1772_8822_len_38210_7).
- Alpha-D-Ribose 5-phosphate + D-Xylulose 5-phosphate ⇌ Glyceraldehyde 3-phosphate + Sedoheptulose 7-phosphate in the cytosol. Transketolase (EC 2.2.1.1), encoded by k141_180_flag_0_multi_1772_8822_len_38210_7 or k141_205_flag_0_multi_1593_2100_len_109631_38 or (k141_180_flag_0_multi_1772_8822_len_38210_6 and k141_180_flag_0_multi_1772_8822_len_38210_7).
- D-Glucose 6-phosphate + NADP+ ⇌ 6-phospho-D-glucono-1,5-lactone + H+ + NADPH in the cytosol. Glucose 6-phosphate dehydrogenase (EC 1.1.1.363, 1.1.1.49), encoded by k141_164_flag_0_multi_1391_6167_len_222833_44.
- 6-phospho-D-glucono-1,5-lactone + H2O → 6-Phospho-D-gluconate + H+ in the cytosol. 6-phosphogluconolactonase (EC 3.1.1.31), encoded by k141_284_flag_0_multi_1343_7267_len_264416_85.
- 6-Phospho-D-gluconate + NADP+ → CO2 + NADPH + D-Ribulose 5-phosphate in the cytosol. Phosphogluconate dehydrogenase (EC 1.1.1.351, 1.1.1.44), encoded by k141_164_flag_0_multi_1391_6167_len_222833_47 or k141_255_flag_0_multi_2094_4918_len_26991_24.
- D-Ribulose 5-phosphate ⇌ D-Xylulose 5-phosphate in the cytosol. Ribulose 5-phosphate 3-epimerase (EC 5.1.3.1), encoded by k141_160_flag_0_multi_1425_8903_len_247029_112.
- Alpha-D-Ribose 5-phosphate ⇌ D-Ribulose 5-phosphate in the cytosol. Ribose-5-phosphate isomerase (EC 5.3.1.6), encoded by k141_201_flag_0_multi_1844_3512_len_431985_319.
- D-Glucose 6-phosphate ⇌ Beta D glucose 6 phosphate in the cytosol. Glucose 6 phosphate isomerase (EC 5.1.3.15, 5.3.1.9), encoded by k141_201_flag_0_multi_1844_3512_len_431985_28.

Subsystem: Pentose phosphate pathway